AGORA2 Cutibacterium acnes HL053PA2: Nucleotide sugar metabolism
Organism: Cutibacterium acnes HL053PA2
3 reactions and 5 genes.

1. CDP-3,6-dideoxy-D-glucose 2-epimerase
   CDP-3,6-dideoxy-D-glucose <-> CDP-3,6-dideoxy-D-mannose  (cytosol)
   Genes: HMPREF9565_RS07280

2. Glucose-1-Phosphate Thymidylyltransferase, EC 2.7.7.24
   dTTP + D-Glucose 1-phosphate + H+ -> dTDP-glucose(2-) + Diphosphate  (cytosol)
   Genes: HMPREF9565_RS08455 or WP_002522732.1

3. ATP:D-ribose-5-phosphate 1-phosphotransferase
   ATP + alpha-D-Ribose 5-phosphate <-> ADP + H+ + D-Ribose 1,5-bisphosphate  (cytosol)
   Genes: HMPREF9565_RS03225 or WP_002518996.1

Genes: HMPREF9565_RS07280, HMPREF9565_RS08455, WP_002522732.1, HMPREF9565_RS03225, WP_002518996.1